# Lysine biosynthesis - Helicobacter pylori OK310
KEGG pathway hpyl00300
Organism: Helicobacter pylori OK310 (Prokaryotes > Bacteria > Campylobacterota > Helicobacter)
Derived from the reference map by orthology, which does not show that the pathway is active here.
Class: Metabolism > Amino acid metabolism

[Lysine biosynthesis, succinyl-DAP pathway, aspartate => lysine (module M00016, partly present)]
1. L-Aspartate => 4-Phospho-L-aspartate. ATP + L-Aspartate <=> ADP + 4-Phospho-L-aspartate (R00480, EC 2.7.2.4). Catalysed by aspartate kinase: lysC (HPOK310_1122).
2. 4-Phospho-L-aspartate => L-Aspartate 4-semialdehyde. L-Aspartate 4-semialdehyde + Orthophosphate + NADP+ <=> 4-Phospho-L-aspartate + NADPH + H+ (R02291, EC 1.2.1.11). Catalysed by aspartate-semialdehyde dehydrogenase: asd (HPOK310_1085).
3. L-Aspartate 4-semialdehyde => (2S,4S)-4-Hydroxy-2,3,4,5-tetrahydrodipicolinate. L-Aspartate 4-semialdehyde + Pyruvate <=> (2S,4S)-4-Hydroxy-2,3,4,5-tetrahydrodipicolinate + H2O (R10147, EC 4.3.3.7). Catalysed by 4-hydroxy-tetrahydrodipicolinate synthase: dapA (HPOK310_0436).
4. (2S,4S)-4-Hydroxy-2,3,4,5-tetrahydrodipicolinate => 2,3,4,5-Tetrahydrodipicolinate. 2,3,4,5-Tetrahydrodipicolinate + NAD+ + H2O <=> (2S,4S)-4-Hydroxy-2,3,4,5-tetrahydrodipicolinate + NADH + H+ (R04198, EC 1.17.1.8). Catalysed by 4-hydroxy-tetrahydrodipicolinate reductase: dapB (HPOK310_0818). Alternatively: 2,3,4,5-Tetrahydrodipicolinate + NADP+ + H2O <=> (2S,4S)-4-Hydroxy-2,3,4,5-tetrahydrodipicolinate + NADPH + H+ (R04199, EC 1.17.1.8). Catalysed by 4-hydroxy-tetrahydrodipicolinate reductase: dapB.
5. 2,3,4,5-Tetrahydrodipicolinate => N-Succinyl-2-L-amino-6-oxoheptanedioate. Succinyl-CoA + 2,3,4,5-Tetrahydrodipicolinate + H2O <=> CoA + N-Succinyl-2-L-amino-6-oxoheptanedioate (R04365, EC 2.3.1.117). Catalysed by 2,3,4,5-tetrahydropyridine-2,6-dicarboxylate N-succinyltransferase: dapD (HPOK310_0711).
6. N-Succinyl-2-L-amino-6-oxoheptanedioate <=> N-Succinyl-LL-2,6-diaminoheptanedioate. Reaction R04475. No gene is listed for this step.
7. N-Succinyl-LL-2,6-diaminoheptanedioate => LL-2,6-Diaminoheptanedioate. N-Succinyl-LL-2,6-diaminoheptanedioate + H2O <=> Succinate + LL-2,6-Diaminoheptanedioate (R02734, EC 3.5.1.18). Catalysed by succinyl-diaminopimelate desuccinylase: dapE (HPOK310_0217).
8. LL-2,6-Diaminoheptanedioate <=> meso-2,6-Diaminoheptanedioate (R02735, EC 5.1.1.7). Catalysed by diaminopimelate epimerase: dapF (HPOK310_0770).
9. meso-2,6-Diaminoheptanedioate => L-Lysine. meso-2,6-Diaminoheptanedioate <=> L-Lysine + CO2 (R00451, EC 4.1.1.20). Catalysed by diaminopimelate decarboxylase: lysA (HPOK310_0296).

[Further reactions]
* meso-2,6-Diaminoheptanedioate => UDP-N-acetylmuramoyl-L-alanyl-gamma-D-glutamyl-meso-2,6-diaminopimelate. ATP + UDP-N-acetylmuramoyl-L-alanyl-D-glutamate + meso-2,6-Diaminoheptanedioate <=> ADP + Orthophosphate + UDP-N-acetylmuramoyl-L-alanyl-gamma-D-glutamyl-meso-2,6-diaminopimelate (R02788, EC 6.3.2.13). Catalysed by UDP-N-acetylmuramoyl-L-alanyl-D-glutamate--2,6-diaminopimelate ligase: murE (HPOK310_1343).
* UDP-N-acetylmuramoyl-L-alanyl-gamma-D-glutamyl-meso-2,6-diaminopimelate => UDP-N-acetylmuramoyl-L-alanyl-D-glutamyl-6-carboxy-L-lysyl-D-alanyl-D-alanine. ATP + UDP-N-acetylmuramoyl-L-alanyl-gamma-D-glutamyl-meso-2,6-diaminopimelate + D-Alanyl-D-alanine <=> ADP + Orthophosphate + UDP-N-acetylmuramoyl-L-alanyl-D-glutamyl-6-carboxy-L-lysyl-D-alanyl-D-alanine (R04617, EC 6.3.2.10). Catalysed by UDP-N-acetylmuramoyl-tripeptide--D-alanyl-D-alanine ligase: murF (HPOK310_0606).
* L-Homoserine <=> L-Aspartate 4-semialdehyde. L-Homoserine + NAD+ <=> L-Aspartate 4-semialdehyde + NADH + H+ (R01773, EC 1.1.1.3). Catalysed by homoserine dehydrogenase: hom (HPOK310_0522).
* L-Homoserine <=> L-Aspartate 4-semialdehyde. L-Homoserine + NADP+ <=> L-Aspartate 4-semialdehyde + NADPH + H+ (R01775, EC 1.1.1.3). Catalysed by homoserine dehydrogenase: hom.
